One subsystem of AOryzifermentans (Anna-cell/mimeco), a genome-scale metabolic model of an organism or community that the file does not name: 3 reactions and 3 genes.

1. 2-Aminomuconate semialdehyde:NAD+ 6-oxidoreductase, EC 1.2.1.32
   H2O + NAD + 2-Aminomuconate semialdehyde <-> 3 H+ + NADH + o-Aminomuconate  (cytosol)
   Genes: WP_063353568.1 or WP_089179393.1

2. 2-aminomuconate aminohydrolase, EC 3.5.99.5
   H2O + H+ + o-Aminomuconate -> NH3 + 4-Oxalocrotonate  (cytosol)
   Genes: WP_089179407.1

3. 2-hydroxy-5-methyl-cis,cis-muconic semialdehyde:NAD+ 6-oxidoreductase, EC 1.2.1.32
   H2O + NAD + 2-Hydroxy-5-methyl-cis,cis-muconic semialdehyde <-> 2 H+ + NADH + 2-Hydroxy-5-methyl-cis,cis-muconate  (cytosol)
   Genes: WP_063353568.1 or WP_089179393.1

Genes: WP_089179407.1, WP_063353568.1, WP_089179393.1

Subsystem: 4-nitrotoluene degradation II